5-aminoimidazole ribonucleotide biosynthesis II in Roseicyclus elongatus
Subsystem of Roseibacterium-elongatum (paromita98/RECONSTRUCTION-OF-GENOME-SCALE-METABOLIC-MODEL), a genome-scale metabolic model of Roseicyclus elongatus. It holds 4 reactions and 4 genes.

1. 5-phosphoribosylamine:diphosphate phospho-alpha-D-ribosyltransferase (glutamate-amidating), EC 2.4.2.14
   H2O + L-Glutamine + PRPP → PPi + H+ + L-Glutamate + 5-Phosphoribosylamine  (cytosol)
   Genes: NZ_CP004372_1_2392922_2391549

2. 5-Phospho-D-ribosylamine:glycine ligase (ADP-forming), EC 6.3.4.13, 6.3.1.3
   ATP + Glycine + 5-Phosphoribosylamine → Phosphate + H+ + ADP + GAR  (cytosol)
   Genes: NZ_CP004372_1_1932998_1931736

3. 5'-Phosphoribosylformylglycinamide:L-glutamine amido-ligase (ADP-forming), EC 6.3.5.3
   H2O + ATP + L-Glutamine + N-Formyl-GAR → Phosphate + H+ + ADP + L-Glutamate + 5'-Phosphoribosylformylglycinamidine  (cytosol)
   Genes: NZ_CP004372_1_2469494_2470129

4. 2-(Formamido)-N1-(5-phosphoribosyl)acetamidine cyclo-ligase (ADP-forming), EC 6.3.3.1
   ATP + 5'-Phosphoribosylformylglycinamidine → Phosphate + H+ + ADP + AIR  (cytosol)
   Genes: NZ_CP004372_1_3023589_3022585